One subsystem of Automatically generated from KEGG database (eljungqvist/eciGEL), a genome-scale metabolic model of an organism or community that the file does not name: 24 reactions and 8 genes.

reaction | equation | compartment | EC | gene rule | PMID
hydrogen selenide:NADP+ oxidoreductase | 3 H2O + 3 NADP+ + Hydrogen selenide + 0.0624868 prot_AKU26323.1 -> 3 NADPH + 5 H+ + Selenite | cytosol | 1.8.1.9 | IB49_07485 | -
hydrogen selenide:NADP+ oxidoreductase (reversible) | 3 NADPH + 5 H+ + Selenite + 0.803987 prot_AKU26323.1 -> 3 H2O + 3 NADP+ + Hydrogen selenide | cytosol | 1.8.1.9 | IB49_07485 | -
Selenomethionine methanethiol-lyase (deaminating) | H2O + L-Selenomethionine + 1.07273 prot_AKU25851.1 -> Ammonia + 2-Oxobutanoate + Methaneselenol | cytosol | 4.4.1.1, 4.4.1.11 | IB49_04570 | -
Selenomethionine methanethiol-lyase (deaminating) (reversible) | Ammonia + 2-Oxobutanoate + Methaneselenol + 1.23925 prot_AKU25851.1 -> H2O + L-Selenomethionine | cytosol | 4.4.1.1, 4.4.1.11 | IB49_04570 | -
5-methyltetrahydropteroyltri-L-glutamate:L-selenohomocysteine Se-methyltransferase (reversible) | Tetrahydropteroyltri-L-glutamate + L-Selenomethionine + 1.58997 prot_AKU27300.1 -> 5-Methyltetrahydropteroyltri-L-glutamate + Selenohomocysteine | cytosol | 2.1.1.13, 2.1.1.14 | IB49_13855 | -
5-methyltetrahydropteroyltri-L-glutamate:L-selenohomocysteine Se-methyltransferase | 5-Methyltetrahydropteroyltri-L-glutamate + Selenohomocysteine + 0.795028 prot_AKU27300.1 -> Tetrahydropteroyltri-L-glutamate + L-Selenomethionine | cytosol | 2.1.1.13, 2.1.1.14 | IB49_13855 | -
Se-methyl-L-selenocysteine methaneselenol-lyase (deaminating; pyruvate-forming) (reversible) | Ammonia + Pyruvate + Methaneselenol + 0.369734 prot_AKU25851.1 -> H2O + Se-Methyl-L-selenocysteine | cytosol | 4.4.1.1, 4.4.1.13 | IB49_04570 | -
Se-methyl-L-selenocysteine methaneselenol-lyase (deaminating; pyruvate-forming) | H2O + Se-Methyl-L-selenocysteine + 1.41605 prot_AKU25851.1 -> Ammonia + Pyruvate + Methaneselenol | cytosol | 4.4.1.1, 4.4.1.13 | IB49_04570 | -
methaneselenol:NADP+ oxidoreductase (reversible) | 2 H2O + 2 NADP+ + Methaneselenol + 0.394818 prot_AKU26323.1 -> 2 NADPH + 2 H+ + Methylselenic acid | cytosol | 1.8.1.9 | IB49_07485 | -
methaneselenol:NADP+ oxidoreductase | 2 NADPH + 2 H+ + Methylselenic acid + 1.44895 prot_AKU26323.1 -> 2 H2O + 2 NADP+ + Methaneselenol | cytosol | 1.8.1.9 | IB49_07485 | -
ATP:selenate adenylyltransferase | ATP + 2 H+ + Selenate + 0.765311 prot_AKU27118.1 -> Diphosphate + Adenylylselenate | cytosol | 2.7.7.4 | IB49_12595 | -
ATP:selenate adenylyltransferase (reversible) | Diphosphate + Adenylylselenate + 0.744598 prot_AKU27118.1 -> ATP + 2 H+ + Selenate | cytosol | 2.7.7.4 | IB49_12595 | -
ATP:selenate adenylyltransferase | ATP + 2 H+ + Selenate + 0.699647 prot_AKU27119.1 -> Diphosphate + Adenylylselenate | cytosol | 2.7.7.4 | IB49_12600 | -
ATP:selenate adenylyltransferase (reversible) | Diphosphate + Adenylylselenate + 0.903442 prot_AKU27119.1 -> ATP + 2 H+ + Selenate | cytosol | 2.7.7.4 | IB49_12600 | -
Selenocystathionine L-homocysteine-lyase (deaminating) | H2O + L-Selenocystathionine + 1.64004 prot_AKU26190.1 -> Ammonia + Pyruvate + H+ + Selenohomocysteine | cytosol | 4.4.1.13 | IB49_06650 | -
Selenocystathionine L-homocysteine-lyase (deaminating) | H2O + L-Selenocystathionine + 2.47605 prot_AKU27430.1 -> Ammonia + Pyruvate + H+ + Selenohomocysteine | cytosol | 4.4.1.13 | IB49_14660 | -
O-phosphorylhomoserine:selenocysteine Se-(3-amino-3-carboxypropyl)transferase; | L-Selenocysteine + O-Phosphorylhomoserine + 2.21268 prot_AKU25851.1 -> Orthophosphate + L-Selenocystathionine | cytosol | 2.5.1.48 | IB49_04570 | -
O-phosphorylhomoserine:selenocysteine Se-(3-amino-3-carboxypropyl)transferase; (reversible) | Orthophosphate + L-Selenocystathionine + 1.28509 prot_AKU25851.1 -> L-Selenocysteine + O-Phosphorylhomoserine | cytosol | 2.5.1.48 | IB49_04570 | -
O-phosphorylhomoserine:selenocysteine Se-(3-amino-3-carboxypropyl)transferase; | L-Selenocysteine + O-Phosphorylhomoserine + 0.277947 prot_AKU27429.1 -> Orthophosphate + L-Selenocystathionine | cytosol | 2.5.1.48 | IB49_14655 | -
O-phosphorylhomoserine:selenocysteine Se-(3-amino-3-carboxypropyl)transferase; (reversible) | Orthophosphate + L-Selenocystathionine + 0.881845 prot_AKU27429.1 -> L-Selenocysteine + O-Phosphorylhomoserine | cytosol | 2.5.1.48 | IB49_14655 | -
O4-succinyl-L-homoserine:L-selenocysteine Se-(3-amino-3-carboxypropyl)transferase; | O-Succinyl-L-homoserine + L-Selenocysteine + 1.0694 prot_AKU25851.1 -> Succinate + H+ + L-Selenocystathionine | cytosol | 2.5.1.48 | IB49_04570 | -
O4-succinyl-L-homoserine:L-selenocysteine Se-(3-amino-3-carboxypropyl)transferase; (reversible) | Succinate + H+ + L-Selenocystathionine + 1.5507 prot_AKU25851.1 -> O-Succinyl-L-homoserine + L-Selenocysteine | cytosol | 2.5.1.48 | IB49_04570 | -
O4-succinyl-L-homoserine:L-selenocysteine Se-(3-amino-3-carboxypropyl)transferase; | O-Succinyl-L-homoserine + L-Selenocysteine + 0.893715 prot_AKU27429.1 -> Succinate + H+ + L-Selenocystathionine | cytosol | 2.5.1.48 | IB49_14655 | -
O4-succinyl-L-homoserine:L-selenocysteine Se-(3-amino-3-carboxypropyl)transferase; (reversible) | Succinate + H+ + L-Selenocystathionine + 1.95558 prot_AKU27429.1 -> O-Succinyl-L-homoserine + L-Selenocysteine | cytosol | 2.5.1.48 | IB49_14655 | -

Genes: IB49_07485, IB49_04570, IB49_12595, IB49_12600, IB49_06650, IB49_14660, IB49_14655, IB49_13855

Subsystem: Selenocompound metabolism